Retinol metabolism in an organism or community that the file does not name
Subsystem of NbombycisCQ1 (maureencarey/paradigm), a genome-scale metabolic model of an organism or community that the file does not name. It holds 8 reactions and 2 genes.
The model file names no subsystems; reactions are grouped by the subsystem or pathway that their identifiers have in BiGG, VMH, KEGG or MetaCyc, so a group may be only a fragment of its pathway.

reaction | equation | compartment | EC | gene rule | PMID
RHODOPSINRTc: Rhodopsin retinyltransferase (spontaneous) | 2 H+ + 11-cis-Retinal → H2O + Rhodopsin | cytoplasm | - | NBO_6g0120-t26_1-p1 | -
RHODOPSINIc: Rhodopsin photoisomerase (spontaneous, light-requiring) | 1.6 Photon (451 to 526 nm, blue/green) + Rhodopsin → Bathorhodopsin | cytoplasm | - | NBO_6g0120-t26_1-p1 | -
BATHORHODOPSINIc: Bathorhodopsin isomerase (spontaneous) | Bathorhodopsin → Lumirhodopsin | cytoplasm | - | NBO_6g0120-t26_1-p1 | -
LUMIRHODOPSINIc: Lumirhodopsin isomerase (spontaneous) | Lumirhodopsin → Metarhodopsin | cytoplasm | - | NBO_6g0120-t26_1-p1 | -
METARHODOPSINHc: Metarhodopsin hydrolase (spontaneous) | H2O + Metarhodopsin → 2 H+ + All-trans-Retinal | cytoplasm | - | NBO_6g0120-t26_1-p1 | -
CRETINOLPMTACTc: Palmitoyl-CoA:retinol O-acyltransferase (cis-retinol) | Palmitoyl-CoA (n-C16:0CoA) + 11-cis-Retinol → Coenzyme A + 11-cis-Retinyl palmitate | cytoplasm | 2.3.1.76 | NBO_3g0019-t26_1-p1 | -
RETINOLACACTc: Acetyl-CoA:retinol O-acyltransferase | Acetyl-CoA + All-trans-Retinol → Coenzyme A + All-trans-Retinyl acetate | cytoplasm | - | NBO_3g0019-t26_1-p1 | -
TRETINOLPMTACTc: Palmitoyl-CoA:retinol O-acyltransferase (trans-retinol) | Palmitoyl-CoA (n-C16:0CoA) + All-trans-Retinol → Coenzyme A + All-trans-Retinyl palmitate | cytoplasm | 2.3.1.76 | NBO_3g0019-t26_1-p1 | -